# Cardiolipin Biosynthesis CL(a-13:0/a-25:0/i-19:0/i-19:0) (SMP0045181, PW046085)

Organism: Homo sapiens
Category: Disease

## Description
Cardiolipin (CL) is an important component of the inner mitochondrial membrane where it constitutes about 20% of the total lipid composition. It is essential for the optimal function of numerous enzymes that are involved in mitochondrial energy metabolism. (Wikipedia) Cardiolipin biosynthesis occurs mainly in the mitochondria, but there also exists an alternative synthesis route for CDP-diacylglycerol that takes place in the endoplasmic reticulum. This second route may supplement this pathway. All membrane-localized enzymes are coloured dark green in the image. First, dihydroxyacetone phosphate (or glycerone phosphate) from glycolysis is used by the cytosolic enzyme glycerol-3-phosphate dehydrogenase [NAD(+)] to synthesize sn-glycerol 3-phosphate. Second, the mitochondrial outer membrane enzyme glycerol-3-phosphate acyltransferase esterifies an acyl-group to the sn-1 position of sn-glycerol 3-phosphate to form 1-acyl-sn-glycerol 3-phosphate (lysophosphatidic acid or LPA). Third, the enzyme 1-acyl-sn-glycerol-3-phosphate acyltransferase converts LPA into phosphatidic acid (PA or 1,2-diacyl-sn-glycerol 3-phosphate) by esterifying an acyl-group to the sn-2 position of the glycerol backbone. PA is then transferred to the inner mitochondrial membrane to continue cardiolipin synthesis. Fourth, magnesium-dependent phosphatidate cytidylyltransferase catalyzes the conversion of PA into CDP-diacylglycerol. Fifth, CDP-diacylglycerol--glycerol-3-phosphate 3-phosphatidyltransferase synthesizes phosphatidylglycerophosphate (PGP). Sixth, phosphatidylglycerophosphatase and protein-tyrosine phosphatase dephosphorylates PGP to form phosphatidylglycerol (PG). Last, cardiolipin synthase catalyzes the synthesis of cardiolipin by transferring a phosphatidyl group from a second CDP-diacylglycerol to PG. It requires a divalent metal cation cofactor. Newly synthesized cardiolipins undergo remodeling, a process carried out by the enzyme tafazzin. A mutated tafazzin gene disrupts this post-synthetic remodeling and causes Barth syndrome (BTHS), an X-linked human disease (PMID: 16973164). BTHS patients seem to lack acyl specificity and consequently, many potential cardiolipin species can exist (PMID: 16226238).

## Reactions
1. NADH + Dihydroxyacetone phosphate + Hydrogen Ion => NAD + Glycerol 3-phosphate; enzyme: Glycerol-3-phosphate dehydrogenase [NAD(+)], cytoplasmic (GPD1)
2. Anteisotridecanoyl-CoA + Glycerol 3-phosphate => Coenzyme A + LPA(a-13:0/0:0); enzyme: Glycerol-3-phosphate acyltransferase 1, mitochondrial (GPAM)
3. Anteisopentacosanoyl-CoA + LPA(a-13:0/0:0) => Coenzyme A + PA(a-13:0/a-25:0); enzyme: 1-acyl-sn-glycerol-3-phosphate acyltransferase epsilon (AGPAT5)
4. Cytidine triphosphate + PA(a-13:0/a-25:0) => CDP-DG(a-13:0/a-25:0) + Pyrophosphate; enzyme: Phosphatidate cytidylyltransferase 2 (CDS2); EC 2.7.7.41
5. CDP-DG(a-13:0/a-25:0) + Glycerol 3-phosphate => PGP(a-13:0/a-25:0) + Cytidine monophosphate; enzyme: CDP-diacylglycerol--glycerol-3-phosphate 3-phosphatidyltransferase, mitochondrial (PGS1); EC 2.7.8.5
6. PGP(a-13:0/a-25:0) + Water => PG(a-13:0/a-25:0) + Phosphate; enzyme: Phosphatidylglycerophosphatase and protein-tyrosine phosphatase 1 (PTPMT1)
7. PG(a-13:0/a-25:0) + CDP-DG(i-19:0/i-19:0) => Cytidine monophosphate + CL(a-13:0/a-25:0/i-19:0/i-19:0); enzyme: Cardiolipin synthase (CRLS1)

## Linked pathways
Glycolysis via Dihydroxyacetone phosphate

## Proteins
Phosphatidate cytidylyltransferase 2 (CDS2, O95674); Cardiolipin synthase (CRLS1, Q9UJA2); CDP-diacylglycerol--glycerol-3-phosphate 3-phosphatidyltransferase, mitochondrial (PGS1, Q32NB8); Glycerol-3-phosphate acyltransferase 1, mitochondrial (GPAM, Q9HCL2); Glycerol-3-phosphate dehydrogenase [NAD(+)], cytoplasmic (GPD1, P21695); Phosphatidylglycerophosphatase and protein-tyrosine phosphatase 1 (PTPMT1, Q8WUK0); 1-acyl-sn-glycerol-3-phosphate acyltransferase epsilon (AGPAT5, Q9NUQ2)

## Metabolites
Anteisopentacosanoyl-CoA; Anteisotridecanoyl-CoA; CDP-DG(a-13:0/a-25:0); CDP-DG(i-19:0/i-19:0); CL(a-13:0/a-25:0/i-19:0/i-19:0); Coenzyme A; Cytidine monophosphate; Cytidine triphosphate; Dihydroxyacetone phosphate; Glycerol 3-phosphate; Hydrogen Ion; LPA(a-13:0/0:0); NAD; NADH; PA(a-13:0/a-25:0); PG(a-13:0/a-25:0); PGP(a-13:0/a-25:0); Phosphate; Pyrophosphate; Water

## References
PMID 16678169, PMID 21173190, PMID 22409430, PMID 18238778, PMID 16460752, PMID 24549054, PMID 7772607, PMID 14702039, PMID 17974005